blankName (saracardoso/Metabolic_Models): Glucocorticoid biosynthesis
Organism: Homo sapiens
11 reactions and 8 genes.

- NAD+ + pregnenolone -> H+ + NADH + pregn-5-ene-3,20-dione in the cytosol. MAR01979 (EC 1.1.1.145), encoded by HSD3B1 or HSD3B2. PMID 2243100, 2770297, 1944309, 12832414. Rhea 43925, 43924; KEGG R02216; MetaNetX MNXR123732. Closed in the default model.
- pregn-5-ene-3,20-dione -> progesterone in the cytosol. MAR01980 (EC 5.3.3.1), encoded by HSD3B1 or HSD3B2. PMID 2243100, 2770297, 1944309, 12832414. Rhea 43929, 43928; MetaNetX MNXR123733. Closed in the default model.
- H+ + NADPH + O2 + progesterone -> 17alpha-hydroxyprogesterone + H2O + NADP+ in the cytosol. MAR01981 (EC 1.14.99.9), encoded by CYP17A1. PMID 10406467. MetaNetX MNXR124743.
- 17alpha-hydroxyprogesterone + NADPH + O2 -> 4-androstene-3,17-dione + acetate + H2O + NADP+ in the cytosol. MAR01985 (EC 1.14.99.-), encoded by CYP17A1 or BCO2. PMID 7578007, 10049998, 10049998, 7578007. KEGG R08206; MetaNetX MNXR102258.
- 17alpha-hydroxyprogesterone + H+ + NADPH + O2 -> 11-deoxycortisol + H2O + NADP+ in the cytosol. MAR01988 (EC 1.14.99.10), encoded by CYP21A2. PMID 3487786, 3038528. MetaNetX MNXR124767.
- 17alpha-hydroxyprogesterone + NADPH + O2 -> 4-androstene-3,17-dione + acetate + H2O + NADP+ in the endoplasmic reticulum. MAR01987 (EC 1.14.99.-), encoded by CYP17A1 or BCO2. PMID 7578007, 10049998, 10049998, 7578007. KEGG R08206. Closed in the default model.
- 11-deoxycortisol + H+ + NADPH + O2 -> cortisol + H2O + NADP+ in the mitochondria. MAR01995 (EC 1.14.15.4), encoded by CYP11B1 or CYP11B2. PMID 2592361, 1741400, 9536209. KEGG R02843; MetaNetX MNXR107770, MNXR124769. Closed in the default model.
- cortisol + H+ + 2 NADPH + O2 -> 11beta-hydroxyandrost-4-ene-3,17-dione + acetate + 2 H2O + 2 NADP+ in the mitochondria. MAR02000 (EC 1.14.15.4, 1.14.99.-), encoded by CYP17A1 or CYP11B1 or CYP11B2 or BCO2. PMID 10049998. MetaNetX MNXR103723.
- cortisol + NADP+ -> cortisone + H+ + NADPH in the cytosol. MAR01996 (EC 1.1.1.146), encoded by HSD11B1. PMID 1885595. KEGG R02836; MetaNetX MNXR107764. Closed in the default model.
- cortisol + H+ + 2 NADPH + O2 -> 11beta-hydroxyandrost-4-ene-3,17-dione + acetate + 2 H2O + 2 NADP+ in the cytosol. MAR01999 (EC 1.14.15.4, 1.14.99.9), encoded by CYP17A1 or CYP11B1 or CYP11B2 or BCO2. PMID 10049998. MetaNetX MNXR103723.
- cortisol + H+ + 2 NADPH + O2 -> 11beta-hydroxyandrost-4-ene-3,17-dione + acetate + 2 H2O + 2 NADP+ in the endoplasmic reticulum. MAR02001 (EC 1.14.15.4, 1.14.99.-), encoded by CYP17A1 or CYP11B1 or CYP11B2 or BCO2. PMID 10049998. MetaNetX MNXR103724. Closed in the default model.

Genes: HSD3B1, HSD3B2, CYP17A1, BCO2, CYP21A2, CYP11B1, CYP11B2, HSD11B1